A KEGG organism pathway
Organism: Flavobacteriaceae bacterium UJ101 (Prokaryotes > Bacteria > Bacteroidota > unclassified Flavobacteriaceae)
Derived from the reference map by orthology, which does not show that the pathway is active here.

Reactions:
* UDP-N-acetyl-alpha-D-glucosamine => UDP-N-acetyl-3-(1-carboxyvinyl)-D-glucosamine. Phosphoenolpyruvate + UDP-N-acetyl-alpha-D-glucosamine <=> UDP-N-acetyl-3-(1-carboxyvinyl)-D-glucosamine + Orthophosphate (R00660, EC 2.5.1.7). Catalysed by UDP-N-acetylglucosamine 1-carboxyvinyltransferase: murA (UJ101_01946).
* UDP-N-acetyl-3-(1-carboxyvinyl)-D-glucosamine => UDP-N-acetylmuramate. UDP-N-acetylmuramate + NAD+ <=> UDP-N-acetyl-3-(1-carboxyvinyl)-D-glucosamine + NADH + H+ (R03191, EC 1.3.1.98). Catalysed by UDP-N-acetylmuramate dehydrogenase: murB (UJ101_02193).
* UDP-N-acetylmuramate => UDP-N-acetylmuramoyl-L-alanine. ATP + UDP-N-acetylmuramate + L-Alanine <=> ADP + Orthophosphate + UDP-N-acetylmuramoyl-L-alanine (R03193, EC 6.3.2.8). Catalysed by UDP-N-acetylmuramate--alanine ligase: murC (UJ101_01828).
* UDP-N-acetylmuramoyl-L-alanine => UDP-N-acetylmuramoyl-L-alanyl-D-glutamate. ATP + UDP-N-acetylmuramoyl-L-alanine + D-Glutamate <=> ADP + Orthophosphate + UDP-N-acetylmuramoyl-L-alanyl-D-glutamate (R02783, EC 6.3.2.9). Catalysed by UDP-N-acetylmuramoylalanine--D-glutamate ligase: murD (UJ101_01825).
* UDP-N-acetylmuramoyl-L-alanyl-gamma-D-glutamyl-L-lysine + D-Alanyl-D-alanine => UDPMurNAc(oyl-L-Ala-D-gamma-Glu-L-Lys-D-Ala-D-Ala). ATP + UDP-N-acetylmuramoyl-L-alanyl-gamma-D-glutamyl-L-lysine + D-Alanyl-D-alanine <=> ADP + Orthophosphate + UDPMurNAc(oyl-L-Ala-D-gamma-Glu-L-Lys-D-Ala-D-Ala) (R04573, EC 6.3.2.10). Catalysed by Alr-MurF fusion protein: alr (UJ101_01666); UDP-N-acetylmuramoyl-tripeptide--D-alanyl-D-alanine ligase: murF (UJ101_02174).
* UDPMurNAc(oyl-L-Ala-D-gamma-Glu-L-Lys-D-Ala-D-Ala) + di-trans,poly-cis-Undecaprenyl phosphate => MurAc(oyl-L-Ala-D-gamma-Glu-L-Lys-D-Ala-D-Ala)-diphospho-undecaprenol. UDPMurNAc(oyl-L-Ala-D-gamma-Glu-L-Lys-D-Ala-D-Ala) + di-trans,poly-cis-Undecaprenyl phosphate <=> UMP + MurAc(oyl-L-Ala-D-gamma-Glu-L-Lys-D-Ala-D-Ala)-diphospho-undecaprenol (R05629, EC 2.7.8.13). Catalysed by phospho-N-acetylmuramoyl-pentapeptide-transferase: mraY (UJ101_01824).
* MurAc(oyl-L-Ala-D-gamma-Glu-L-Lys-D-Ala-D-Ala)-diphospho-undecaprenol => Undecaprenyl-diphospho-N-acetylmuramoyl-(N-acetylglucosamine)-L-alanyl-gamma-D-glutamyl-L-lysyl-D-alanyl-D-alanine. MurAc(oyl-L-Ala-D-gamma-Glu-L-Lys-D-Ala-D-Ala)-diphospho-undecaprenol + UDP-N-acetyl-alpha-D-glucosamine <=> Undecaprenyl-diphospho-N-acetylmuramoyl-(N-acetylglucosamine)-L-alanyl-gamma-D-glutamyl-L-lysyl-D-alanyl-D-alanine + UDP (R05662, EC 2.4.1.227). Catalysed by UDP-N-acetylglucosamine--N-acetylmuramyl-(pentapeptide) pyrophosphoryl-undecaprenol N-acetylglucosamine transferase: murG (UJ101_01827).
* UDP-N-acetylmuramoyl-L-alanyl-D-glutamate => UDP-N-acetylmuramoyl-L-alanyl-gamma-D-glutamyl-meso-2,6-diaminopimelate. ATP + UDP-N-acetylmuramoyl-L-alanyl-D-glutamate + meso-2,6-Diaminoheptanedioate <=> ADP + Orthophosphate + UDP-N-acetylmuramoyl-L-alanyl-gamma-D-glutamyl-meso-2,6-diaminopimelate (R02788, EC 6.3.2.13). Catalysed by UDP-N-acetylmuramoyl-L-alanyl-D-glutamate--2,6-diaminopimelate ligase: murE (UJ101_01823).
* UDP-N-acetylmuramoyl-L-alanyl-gamma-D-glutamyl-meso-2,6-diaminopimelate + D-Alanyl-D-alanine => UDP-N-acetylmuramoyl-L-alanyl-D-glutamyl-6-carboxy-L-lysyl-D-alanyl-D-alanine. ATP + UDP-N-acetylmuramoyl-L-alanyl-gamma-D-glutamyl-meso-2,6-diaminopimelate + D-Alanyl-D-alanine <=> ADP + Orthophosphate + UDP-N-acetylmuramoyl-L-alanyl-D-glutamyl-6-carboxy-L-lysyl-D-alanyl-D-alanine (R04617, EC 6.3.2.10). Catalysed by Alr-MurF fusion protein: alr; UDP-N-acetylmuramoyl-tripeptide--D-alanyl-D-alanine ligase: murF.
* UDP-N-acetylmuramoyl-L-alanyl-D-glutamyl-6-carboxy-L-lysyl-D-alanyl-D-alanine + di-trans,poly-cis-Undecaprenyl phosphate => Undecaprenyl-diphospho-N-acetylmuramoyl-L-alanyl-D-glutamyl-meso-2,6-diaminopimeloyl-D-alanyl-D-alanine. UDP-N-acetylmuramoyl-L-alanyl-D-glutamyl-6-carboxy-L-lysyl-D-alanyl-D-alanine + di-trans,poly-cis-Undecaprenyl phosphate <=> UMP + Undecaprenyl-diphospho-N-acetylmuramoyl-L-alanyl-D-glutamyl-meso-2,6-diaminopimeloyl-D-alanyl-D-alanine (R05630, EC 2.7.8.13). Catalysed by phospho-N-acetylmuramoyl-pentapeptide-transferase: mraY.
* Undecaprenyl-diphospho-N-acetylmuramoyl-L-alanyl-D-glutamyl-meso-2,6-diaminopimeloyl-D-alanyl-D-alanine => Undecaprenyl-diphospho-N-acetylmuramoyl-(N-acetylglucosamine)-L-alanyl-D-glutamyl-meso-2,6-diaminopimeloyl-D-alanyl-D-alanine. Undecaprenyl-diphospho-N-acetylmuramoyl-L-alanyl-D-glutamyl-meso-2,6-diaminopimeloyl-D-alanyl-D-alanine + UDP-N-acetyl-alpha-D-glucosamine <=> Undecaprenyl-diphospho-N-acetylmuramoyl-(N-acetylglucosamine)-L-alanyl-D-glutamyl-meso-2,6-diaminopimeloyl-D-alanyl-D-alanine + UDP (R05032, EC 2.4.1.227). Catalysed by UDP-N-acetylglucosamine--N-acetylmuramyl-(pentapeptide) pyrophosphoryl-undecaprenol N-acetylglucosamine transferase: murG.
* UDP-N-acetyl-3-(1-carboxyvinyl)-D-glucosamine => UDP-N-acetylmuramate. UDP-N-acetylmuramate + NADP+ <=> UDP-N-acetyl-3-(1-carboxyvinyl)-D-glucosamine + NADPH + H+ (R03192, EC 1.3.1.98). Catalysed by UDP-N-acetylmuramate dehydrogenase: murB.
* D-Alanine <=> D-Alanyl-D-alanine. ATP + 2 D-Alanine <=> ADP + Orthophosphate + D-Alanyl-D-alanine (R01150, EC 6.3.2.4). Catalysed by D-alanine-D-alanine ligase: ddl (UJ101_00600).
* trans,trans-Farnesyl diphosphate => di-trans,poly-cis-Undecaprenyl diphosphate. trans,trans-Farnesyl diphosphate + 8 Isopentenyl diphosphate <=> di-trans,poly-cis-Undecaprenyl diphosphate + 8 Diphosphate (R06447, EC 2.5.1.31). Catalysed by undecaprenyl diphosphate synthase: uppS (UJ101_00930).
* di-trans,poly-cis-Undecaprenyl diphosphate => di-trans,poly-cis-Undecaprenyl phosphate. di-trans,poly-cis-Undecaprenyl diphosphate + H2O <=> di-trans,poly-cis-Undecaprenyl phosphate + Orthophosphate (R05627, EC 3.6.1.27). Catalysed by undecaprenyl-diphosphatase: bacA (UJ101_01608); undecaprenyl-diphosphatase: bcrC (UJ101_01499).

Other genes on the map:
* mrcA (UJ101_01522): penicillin-binding protein 1A [K05366; EC 2.4.99.28, 3.4.16.4]
* UJ101_01826: putative FtsW-like protein [K03588; EC 2.4.99.28]
* UJ101_00701: putative lipid II flippase FtsW [K05837; EC 2.4.99.28]
* UJ101_00700: penicillin-binding protein [K05515; EC 3.4.16.4]
* UJ101_01822: penicillin-binding protein [K03587; EC 3.4.16.4]

This pathway is Peptidoglycan biosynthesis - Flavobacteriaceae bacterium UJ101.
KEGG pathway fbu00550
Class: Metabolism > Glycan biosynthesis and metabolism
